Quorum sensing - Lactiplantibacillus plantarum 16
KEGG pathway lpz02024
Organism: Lactiplantibacillus plantarum 16 (Prokaryotes > Bacteria > Bacilli > Lactiplantibacillus)
Derived from the reference map by orthology, which does not show that the pathway is active here.
Class: Cellular Processes > Cellular community - prokaryotes

Quorum sensing (QS) is a regulatory system that allows bacteria to share information about cell density and adjust gene expression accordingly. All QS bacteria produce and release chemical signal molecules called autoinducers (AIs) that increase in concentration as a function of cell density. The most commonly studied AIs belong to one of the following three categories: acylated homoserine lactones, also referred to as AI-1, used by Gram-negative bacteria; peptide signals, used by Gram-positive bacteria; and AI-2, used by both Gram-negative and Gram-positive bacteria. QS can be divided into at least 4 steps: production of AIs by the bacterial cell; release of AIs, either actively or passively, into the surrounding environment; recognition of AIs by specific receptors; and leading to changes in gene regulation once they exceed a threshold concentration. The processes controlled by QS include virulence, competence, conjugation, antibiotic production, motility, sporulation, and biofilm formation.

[Interactions and regulation (reference wiring, genes placed by orthology)]
* Lp16_1040 [agrC] group (Lp16_1040 [agrC], Lp16_2797 [agrC], Lp16_2412 [agrC], Lp16_2432 [agrC], Lp16_0339 [agrC]) activates Lp16_1041 [agrA] group (Lp16_1041 [agrA], Lp16_2796 [agrA], Lp16_2431 [agrA], Lp16_0340 [agrA], Lp16_2098 [agrA]) by phosphorylation.
* Lp16_1041 [agrA] group induces expression of Lp16_1041 [agrA] group, Lp16_1040 [agrC] group and Lp16_2799 [agrB].
* Lp16_1041 [agrA] group induces expression of Lp16_0344 [blpA]/Lp16_0383 [blpA] and Lp16_0345 [blpB]/Lp16_0384 [blpB].
* Lp16_0612 [luxS] is linked to R-THMF (relation type not given).
* Lp16_2799 [agrB] is linked to Lp16_1040 [agrC] group via GBAP.

[Genes]
* Lp16_0612: S-ribosylhomocysteine lyase/autoinducer production protein LuxS [K07173; EC 4.4.1.21]
* Lp16_1264: anthranilate synthase, component I [K01657; EC 4.1.3.27]
* Lp16_1265: anthranilate synthase component II [K01658; EC 4.1.3.27]
* Lp16_2680: glutamate decarboxylase [K01580; EC 4.1.1.15]
* Lp16_2357: branched-chain amino acid ABC transporter,substrate binding protein [K01999]
* Lp16_2356: branched-chain amino acid ABC transporter,permease protein [K01997]
* Lp16_2355: branched-chain amino acid ABC transporter,permease protein [K01998]
* Lp16_2354: branched-chain amino acid ABC transporter ATP-binding protein [K01995]
* Lp16_2353: branched-chain amino acid ABC transporter ATP-binding protein [K01996]
* Lp16_1101: cytidine/deoxycytidylate deaminase [K11752; EC 3.5.4.26, 1.1.1.193]
* Lp16_2121: orotate transport protein [K09936]
* Lp16_2799: auto-inducing peptide (AIP) export/modification protein [K07813]
* Lp16_1040: two-component system histidine protein kinase [K07706; EC 2.7.13.3]
* Lp16_2797: two-component system histidine protein kinase [K07706; EC 2.7.13.3]
* Lp16_2412: two-component system histidine protein kinase [K07706; EC 2.7.13.3]
* Lp16_2432: two-component system histidine protein kinase [K07706; EC 2.7.13.3]
* Lp16_0339: two-componet system histidine protein kinase PlnB [K07706; EC 2.7.13.3]
* Lp16_1041: two-component system response regulator [K07707]
* Lp16_2796: two-component system response regulator [K07707]
* Lp16_2431: two-component system response regulator [K07707]
* Lp16_0340: two-component response regulator PlnD,repressor [K07707]
* Lp16_2098: two-component system response regulator [K07707]
* Lp16_0974: oligopeptide ABC transporter substrate binding protein [K15580]
* Lp16_0619: oligopeptide ABC transporter substrate binding protein [K15580]
* Lp16_0088: oligopeptide ABC transporter,lipoprotein-binding protein [K15580]
* Lp16_0181: ABC transporter substrate-binding protein [K15580]
* Lp16_0182: ABC transporter substrate-binding protein [K15580]
* Lp16_2838: ABC transporter substrate-binding protein [K15580]
* Lp16_0017: oligopeptide ABC transporter,oligopeptide-binding protein [K15580]
* Lp16_0975: oligopeptide ABC transporter permease [K15581]
* Lp16_0976: oligopeptide ABC transporter permease [K15582]
* Lp16_0977: oligopeptide ABC transporter ATP-binding protein [K15583]
* Lp16_0978: oligopeptide ABC transporter ATP-binding protein [K10823]
* Lp16_0344: bacteriocin ABC-transporter, ATP-binding and permease protein PlnG [K20344]
* Lp16_0383: bacteriocin ABC-transporter, ATP-binding and permease protein PlnG [K20344]
* Lp16_0345: bacteriocin ABC transporter, accessory factor PlnH [K20345]
* Lp16_0384: bacteriocin ABC transporter, accessory factor PlnH [K20345]
* Lp16_0408: hypothetical protein [K20375]
* Lp16_1175: preprotein translocase, YidC subunit [K03217]
* Lp16_2839: preprotein translocase, YidC subunit [K03217]
* Lp16_0533: Preprotein translocase subunit SecE [K03073]
* Lp16_0630: preprotein translocase subunit SecG [K03075]
* Lp16_0849: preprotein translocase subunit SecY [K03076]
* Lp16_1795: preprotein translocase subunit YajC [K03210]
* Lp16_0582: Preprotein translocase subunit SecA [K03070; EC 7.4.2.8]
* Lp16_1250: signal recognition particle receptor FtsY [K03110]
* Lp16_1252: signal recognition particle protein Ffh [K03106; EC 3.6.5.4]
